Cardiolipin Biosynthesis CL(i-14:0/i-15:0/22:0/23:0) (PW538398)

Organism: Mus musculus
Category: Metabolic
Propagated by homology from PW449769

Summary:
Cardiolipin (CL) is an important component of the inner mitochondrial membrane where it constitutes about 20% of the total lipid composition. It is essential for the optimal function of numerous enzymes that are involved in mitochondrial energy metabolism (Wikipedia). Cardiolipin biosynthesis occurs mainly in the mitochondria, but there also exists an alternative synthesis route for CDP-diacylglycerol that takes place in the endoplasmic reticulum. This second route may supplement this pathway. All membrane-localized enzymes are coloured dark green in the image. First, dihydroxyacetone phosphate (or glycerone phosphate) from glycolysis is used by the cytosolic enzyme glycerol-3-phosphate dehydrogenase [NAD(+)] to synthesize sn-glycerol 3-phosphate. Second, the mitochondrial outer membrane enzyme glycerol-3-phosphate acyltransferase esterifies an acyl-group to the sn-1 position of sn-glycerol 3-phosphate to form 1-acyl-sn-glycerol 3-phosphate (lysophosphatidic acid or LPA). Third, the enzyme 1-acyl-sn-glycerol-3-phosphate acyltransferase converts LPA into phosphatidic acid (PA or 1,2-diacyl-sn-glycerol 3-phosphate) by esterifying an acyl-group to the sn-2 position of the glycerol backbone. PA is then transferred to the inner mitochondrial membrane to continue cardiolipin synthesis. Fourth, magnesium-dependent phosphatidate cytidylyltransferase catalyzes the conversion of PA into CDP-diacylglycerol. Fifth, CDP-diacylglycerol--glycerol-3-phosphate 3-phosphatidyltransferase synthesizes phosphatidylglycerophosphate (PGP). Sixth, phosphatidylglycerophosphatase and protein-tyrosine phosphatase dephosphorylates PGP to form phosphatidylglycerol (PG). Last, cardiolipin synthase catalyzes the synthesis of cardiolipin by transferring a phosphatidyl group from a second CDP-diacylglycerol to PG. It requires a divalent metal cation cofactor.

Reactions among these elements:
1. Dihydroxyacetone phosphate + NADH => Glycerol 3-phosphate + NAD; enzyme: Glycerol-3-phosphate dehydrogenase [NAD(+)], cytoplasmic (Gpd1)
2. Isotetradecanoyl-CoA + Glycerol 3-phosphate => Coenzyme A + LysoPA(i-14:0/0:0); enzyme: Glycerol-3-phosphate acyltransferase
3. LysoPA(i-14:0/0:0) + Isopentadecanoyl-CoA => PA(i-14:0/i-15:0) + Coenzyme A; enzyme: 1-Acyl-sn-glycerol-3-phosphate acyltransferase epsilon
4. Cytidine triphosphate + PA(i-14:0/i-15:0) => Pyrophosphate + CDP-DG(i-14:0/i-15:0); enzyme: Phosphatidate cytidylyltransferase 2
5. CDP-DG(i-14:0/i-15:0) + Glycerol 3-phosphate => PGP(i-14:0/i-15:0) + Cytidine monophosphate; enzyme: CDP-diacylglycerol--glycerol-3-phosphate 3-phosphatidyltransferase, mitochondrial

Proteins:
Glycerol-3-phosphate dehydrogenase [NAD(+)], cytoplasmic (Gpd1, P13707); Glycerol-3-phosphate dehydrogenase [NAD(+)], cytoplasmic (Gpd1, Q5DTS5); 1-Acyl-sn-glycerol-3-phosphate acyltransferase epsilon (Agpat5, Q9D1E8); 1-acyl-sn-glycerol-3-phosphate acyltransferase epsilon (Agpat5, Q8CGN6); Phosphatidate cytidylyltransferase 2 (Cds2, Q99L43); Phosphatidate cytidylyltransferase 2 (Cds2, Q6NSU1); CDP-diacylglycerol--glycerol-3-phosphate 3-phosphatidyltransferase, mitochondrial (Pgs1, Q8BHF7); CDP-diacylglycerol--glycerol-3-phosphate 3-phosphatidyltransferase, mitochondrial (Pgs1, Q8R4R7); Phosphatidylglycerophosphatase and protein-tyrosine phosphatase 1 (Ptpmt1, Q66GT5); Phosphatidylglycerophosphatase and protein-tyrosine phosphatase 1 (Ptpmt1, Q9D622); Glycerol-3-phosphate acyltransferase; Cardiolipin synthase

Genes in the diagram:
Gpam, Crls1

Metabolites:
CDP-DG(i-14:0/i-15:0); Coenzyme A; Cytidine monophosphate; Cytidine triphosphate; Dihydroxyacetone phosphate; Glycerol 3-phosphate; Hydrogen Ion; Isopentadecanoyl-CoA; Isotetradecanoyl-CoA; LysoPA(i-14:0/0:0); NAD; NADH; PA(i-14:0/i-15:0); PG(16:0/16:0); PGP(i-14:0/i-15:0); Phosphate; Pyrophosphate; Water